One subsystem of Path2Models BMID000000142823, a genome-scale metabolic model of Pyrococcus sp. ST04: 17 reactions and 16 genes.
The model assigns no subsystems; reactions are grouped by the KEGG pathway of their KEGG reaction, so a group may be only a fragment of its pathway. Arrows are two-way because the pipeline did not curate directions.

1. D-fructose-1,6-bisphosphate D-glyceraldehyde-3-phosphate-lyase (glycerone-phosphate-forming), EC 4.1.2.13
   D-fructofuranose 1,6-bisphosphate(4-) <=> D-glyceraldehyde 3-phosphate + glycerone phosphate  (intracellular)
   Genes: fba [Py04_0181] or fbp [Py04_0719]

2. Sedoheptulose-7-phosphate:D-glyceraldehyde-3-phosphate glycolaldehyde transferase, EC 2.2.1.1
   sedoheptulose 7-phosphate(2-) + D-glyceraldehyde 3-phosphate <=> D-xylulose 5-phosphate(2-) + D-ribose 5-phosphate  (intracellular)
   Genes: PY04_RS08525 [Py04_1629] or PY04_RS08530 [Py04_1630]

3. ATP:D-ribose-5-phosphate diphosphotransferase, EC 2.7.6.1
   H(+) + AMP + 5-phosphoribosyl diphosphate <=> ATP + D-ribose 5-phosphate  (intracellular)
   Genes: PY04_RS02040 [Py04_0390]

4. ATP:D-ribose 5-phosphotransferase, EC 2.7.1.15
   H(+) + ADP + D-ribose 5-phosphate <=> ATP + beta-D-ribose  (intracellular)
   Genes: PY04_RS09255 [Py04_1773]

5. D-ribose-5-phosphate aldose-ketose-isomerase, EC 5.3.1.20, 5.3.1.6
   D-ribulose 5-phosphate(2-) <=> D-ribose 5-phosphate  (intracellular)
   Genes: rpiA [Py04_1212]

6. D-Ribose 1,5-phosphomutase, EC 5.4.2.2, 5.4.2.7
   alpha-D-ribose 1-phosphate(2-) <=> D-ribose 5-phosphate  (intracellular)
   Genes: glmM [Py04_0858]

7. D-Fructose 6-phosphate:D-glyceraldehyde-3-phosphate glycolaldehyde transferase, EC 2.2.1.1
   D-xylulose 5-phosphate(2-) + D-erythrose 4-phosphate(2-) <=> D-glyceraldehyde 3-phosphate + beta-D-fructofuranose 6-phosphate(2-)  (intracellular)
   Genes: PY04_RS08525 [Py04_1629] or PY04_RS08530 [Py04_1630]

8. D-glyceraldehyde 3-phosphate:NADP+ oxidoreductase, EC 1.2.1.9
   H2O + NADP(+) + D-glyceraldehyde 3-phosphate <=> 2 H(+) + 3-phospho-D-glycerate + NADPH  (intracellular)
   Genes: PY04_RS00490 [Py04_0091] or gor [Py04_0640] or aor [Py04_0868] or for [Py04_1188]

9. D-Fructose-1,6-bisphosphate 1-phosphohydrolase, EC 3.1.3.11
   H2O + D-fructofuranose 1,6-bisphosphate(4-) <=> beta-D-fructofuranose 6-phosphate(2-) + phosphate  (intracellular)
   Genes: fbp [Py04_0719] or PY04_RS03220 [Py04_0618] or pfkC [Py04_1537]

10. alpha-D-Glucose 6-phosphate ketol-isomerase, EC 5.3.1.9
   beta-D-fructofuranose 6-phosphate(2-) <=> alpha-D-glucose 6-phosphate(2-)  (intracellular)
   Genes: pgiA [Py04_0350]

11. alpha-D-Glucose 6-phosphate ketol-isomerase, EC 5.1.3.15, 5.3.1.9
   alpha-D-glucose 6-phosphate(2-) <=> beta-D-glucose 6-phosphate(2-)  (intracellular)
   Genes: pgiA [Py04_0350]

12. ADP:D-fructose-6-phosphate 1-phosphotransferase, EC 2.7.1.146
   H(+) + AMP + D-fructofuranose 1,6-bisphosphate(4-) <=> ADP + beta-D-fructofuranose 6-phosphate(2-)  (intracellular)
   Genes: PY04_RS03220 [Py04_0618] or pfkC [Py04_1537] or fbp [Py04_0719]

13. D-arabino-hex-3-ulose-6-phosphate isomerase, EC 5.3.1.27
   beta-D-fructofuranose 6-phosphate(2-) <=> D-arabino-hex-3-ulose 6-phosphate(2-)  (intracellular)
   Genes: hxlAB [Py04_0376]

14. D-arabino-hex-3-ulose-6-phosphate formaldehyde-lyase (D-ribulose-5-phosphate-forming), EC 4.1.2.-, 4.1.2.43
   D-ribulose 5-phosphate(2-) + formaldehyde <=> D-arabino-hex-3-ulose 6-phosphate(2-)  (intracellular)
   Genes: hxlAB [Py04_0376]

15. ATP:D-fructose-6-phosphate 1-phosphotransferase, EC 2.7.1.11
   H(+) + D-fructofuranose 1,6-bisphosphate(4-) + ADP <=> ATP + beta-D-fructofuranose 6-phosphate(2-)  (intracellular)
   Genes: PY04_RS03220 [Py04_0618] or fbp [Py04_0719] or pfkC [Py04_1537]

16. R02750, EC 2.7.1.15
   H(+) + 2-deoxy-D-ribofuranose 5-phosphate(2-) + ADP <=> ATP + Deoxyribose  (intracellular)
   Genes: PY04_RS09255 [Py04_1773]

17. glyceraldehyde ferredoxin oxidoreductase, EC 1.2.7.5
   H(+) + reduced ferredoxin + D-glycerate <=> oxidized ferredoxin + H2O + D-glyceraldehyde  (intracellular)
   Genes: PY04_RS00490 [Py04_0091] or aor [Py04_0868] or for [Py04_1188]

Subsystem: Pentose phosphate pathway